Galactose metabolism - Cereibacter sphaeroides ATCC 17025
KEGG pathway rsq00052
Organism: Cereibacter sphaeroides ATCC 17025 (Prokaryotes > Bacteria > Alphaproteobacteria > Cereibacter)
Projected from a reference pathway through KEGG orthologs, so not all of it need apply to this organism.
Class: Metabolism > Carbohydrate metabolism

[UDP-Galf biosynthesis, UDP-Glc => UDP-Galf (module M01004, complete in this genome)]
1) UDP-glucose <=> UDP-alpha-D-galactose (R00291, EC 5.1.3.2). Catalysed by UDP-glucose 4-epimerase: Rsph17025_0580, Rsph17025_4069, Rsph17025_3445.
2) UDP-alpha-D-galactose <=> UDP-alpha-D-galactofuranose (R00505, EC 5.4.99.9). Catalysed by UDP-galactopyranose mutase: Rsph17025_4000.

[Further reactions]
D-Galactose <=> alpha-D-Galactose (R10619, EC 5.1.3.3). Catalysed by aldose 1-epimerase: Rsph17025_3150.
2-Dehydro-3-deoxy-D-galactonate => 2-Dehydro-3-deoxy-6-phospho-D-galactonate. ATP + 2-Dehydro-3-deoxy-D-galactonate <=> ADP + 2-Dehydro-3-deoxy-6-phospho-D-galactonate (R03387, EC 2.7.1.58). Catalysed by 2-dehydro-3-deoxygalactonokinase: Rsph17025_0028.
2-Dehydro-3-deoxy-6-phospho-D-galactonate => D-Glyceraldehyde 3-phosphate. 2-Dehydro-3-deoxy-6-phospho-D-galactonate <=> Pyruvate + D-Glyceraldehyde 3-phosphate (R01064, EC 4.1.2.21). Catalysed by 2-dehydro-3-deoxyphosphogalactonate aldolase: Rsph17025_3296.
D-Tagatose <=> D-Tagatose 6-phosphate. ATP + D-Tagatose <=> ADP + D-Tagatose 6-phosphate (R02927, EC 2.7.1.101). Catalysed by tagatose kinase: Rsph17025_3586.
D-Tagatose 6-phosphate <=> D-Tagatose 1,6-bisphosphate. D-Tagatose 6-phosphate + ATP <=> D-Tagatose 1,6-bisphosphate + ADP (R03236, EC 2.7.1.11). Catalysed by 6-phosphofructokinase 2: Rsph17025_1592.
D-Tagatose 6-phosphate <=> D-Tagatose 1,6-bisphosphate. CTP + D-Tagatose 6-phosphate <=> CDP + D-Tagatose 1,6-bisphosphate (R03237, EC 2.7.1.11). Catalysed by 6-phosphofructokinase 2: Rsph17025_1592.
D-Tagatose 6-phosphate <=> D-Tagatose 1,6-bisphosphate. UTP + D-Tagatose 6-phosphate <=> UDP + D-Tagatose 1,6-bisphosphate (R03238, EC 2.7.1.11). Catalysed by 6-phosphofructokinase 2: Rsph17025_1592.
D-Tagatose 6-phosphate <=> D-Tagatose 1,6-bisphosphate. ITP + D-Tagatose 6-phosphate <=> IDP + D-Tagatose 1,6-bisphosphate (R03239, EC 2.7.1.11). Catalysed by 6-phosphofructokinase 2: Rsph17025_1592.
D-Tagatose 6-phosphate <=> D-Fructose 6-phosphate (R11623, EC 5.1.3.40). Catalysed by D-tagatose 6-phosphate 4-epimerase: Rsph17025_3587.
D-Galactose => D-Galactono-1,4-lactone. D-Galactose + NAD+ <=> D-Galactono-1,4-lactone + NADH + H+ (R01094, EC 1.1.1.48). Catalysed by galactose dehydrogenase: Rsph17025_0027.
D-Galactose => D-Galactono-1,4-lactone. D-Galactose + NADP+ <=> D-Galactono-1,4-lactone + NADPH + H+ (R01097, EC 1.1.1.120, 1.1.1.48). Catalysed by galactose dehydrogenase: Rsph17025_0027.
alpha-D-Glucose <=> alpha-D-Glucose 6-phosphate. ATP + alpha-D-Glucose <=> ADP + alpha-D-Glucose 6-phosphate (R01786, EC 2.7.1.2). Catalysed by glucokinase: Rsph17025_1145.
Sucrose => D-Glucose + D-Fructose. Sucrose + H2O <=> D-Fructose + D-Glucose (R00801, EC 3.2.1.20). Catalysed by alpha-glucosidase: Rsph17025_0029.
D-Glucose 1-phosphate <=> UDP-glucose. UTP + D-Glucose 1-phosphate <=> Diphosphate + UDP-glucose (R00289, EC 2.7.7.9). Catalysed by UTP--glucose-1-phosphate uridylyltransferase: Rsph17025_1957, Rsph17025_2751.
D-Glucose 1-phosphate <=> alpha-D-Glucose 6-phosphate (R00959, EC 5.4.2.2). Catalysed by phosphoglucomutase: Rsph17025_1137.

[Modules complete in this genome]
UDP-Galf biosynthesis, UDP-Glc => UDP-Galf (M01004)
